AGORA2 Staphylococcus aureus M0270: Vitamin B12 metabolism
Organism: Staphylococcus aureus M0270
11 reactions and 3 genes.

- ATP + Cobinamide + proton <=> Adenosyl cobinamide + triphosphate(5-) in the cytosol. Cobinamide adenyltransferase (EC 2.5.1.17), no gene assigned. MetaNetX MNXR81868.
- Adenosyl cobinamide + ATP => Adenosyl cobinamide phosphate + ADP + proton in the cytosol. Adenosyl cobinamide kinase (EC 2.7.1.156), no gene assigned. MetaNetX MNXR81559.
- Adenosyl cobinamide phosphate + GTP + proton => Adenosine-GDP-cobinamide + Diphosphate in the cytosol. Adenosyl cobinamide phosphate guanyltransferase (EC 2.7.1.156), no gene assigned. MetaNetX MNXR356.
- Adenosine-GDP-cobinamide + N1-(alpha-D-ribosyl)-5,6-dimethylbenzimidazole => Adenosylcobalamin + GMP + proton in the cytosol. Adenosylcobalamin 5-phosphate synthase (EC 3.1.3.73), no gene assigned. MetaNetX MNXR81563.
- ATP + Cob(I)alamin + proton <=> Adenosylcobalamin + triphosphate(5-) in the cytosol. cob(I)alamin adenosyltransferase (EC 2.5.1.17), no gene assigned. MetaNetX MNXR81874.
- 2 S-Adenosyl-L-methionine + Coproporphyrinogen III => 2 Carbon dioxide + 2 5-Deoxyadenosine + 2 L-methionine + Protoporphyrinogen IX in the cytosol. Oxygen Independent coproporphyrinogen-III oxidase (EC 1.3.99.22), no gene assigned. MetaNetX MNXR1273.
- N1-(5-Phospho-alpha-D-ribosyl)-5,6-dimethylbenzimidazole + Water => hydrogenphosphate + N1-(alpha-D-ribosyl)-5,6-dimethylbenzimidazole in the cytosol. alpha-ribazole 5-phosphate phosphatase (EC 3.1.3.-), no gene assigned. MetaNetX MNXR4671.
- S-Adenosyl-L-methionine + Uroporphyrinogen III <=> S-Adenosyl-L-homocysteine + proton + Precorrin 1 in the cytosol. S adenosyl L methionine uroporphyrinogen III C methyltransferase, encoded by B957_RS05345. MetaNetX MNXR5475.
- S-Adenosyl-L-methionine + Precorrin 1 <=> S-Adenosyl-L-homocysteine + dihydrosirohydrochlorin in the cytosol. S adenosyl L methionine precorrin 1 C methyltransferase, encoded by B957_RS05345. MetaNetX MNXR6043.
- dihydrosirohydrochlorin + Nicotinamide adenine dinucleotide => proton + Nicotinamide adenine dinucleotide - reduced + sirohydrochlorin in the cytosol. sirohydrochlorin dehydrogenase (NAD) (EC 1.3.1.76, 2.1.1.107), encoded by 1224924.3.232_2.peg or 1224924.3.446_1.peg. MetaNetX MNXR69898.
- Fe2+ + sirohydrochlorin => 3 proton + Siroheme in the cytosol. sirohydrochlorin ferrochelatase (EC 2.1.1.107, 1.3.1.76, 4.99.1.4), no gene assigned. MetaNetX MNXR69900.